Generated by homology with MetaCyc database (JunGeng/Microbiota-D3): anaerobic energy metabolism (invertebrates, cytosol)
Organism: Amedibacillus dolichus DSM 3991
3 reactions and 3 genes.

1. alanine racemase, EC 5.1.1.1
   L-alanine <-> D-alanine  (system)
   Genes: alr

2. alanine aminotransferase;alanine:2-oxoglutarate aminotransferase;alanine transaminase;glutamatemdashpyruvate aminotransferase;L-alanine:2-oxoglutarate aminotransferase, EC 2.6.1.2
   2-oxoglutarate + L-alanine <-> L-glutamate + pyruvate  (system)
   Genes: EUBDOL_RS01275

3. pyruvate kinase, EC 2.7.1.40
   ADP + phosphoenolpyruvate + H+ -> ATP + pyruvate  (system)
   Genes: pyk